One subsystem of Path2Models BMID000000141236, a genome-scale metabolic model of Streptococcus pyogenes serotype M5 (strain Manfredo): 14 reactions and 10 genes.
The model assigns no subsystems; reactions are grouped by the KEGG pathway of their KEGG reaction, so a group may be only a fragment of its pathway. Arrows are two-way because the pipeline did not curate directions.

1. sn-Glycero-3-phosphoethanolamine glycerophosphohydrolase, EC 3.1.4.2, 3.1.4.46
   H2O + sn-glycero-3-phosphoethanolamine zwitterion <=> H(+) + ethanolamine + sn-glycerol 3-phosphate(2-)  (intracellular)
   Genes: SpyM51160

2. acyl-CoA:sn-glycerol-3-phosphate 1-O-acyltransferase, EC 2.3.1.15
   CoA + 1-acyl-sn-glycerol 3-phosphate <=> acyl-CoA + sn-glycerol 3-phosphate(2-)  (intracellular)
   Genes: SpyM50018 or SpyM51098

3. acyl-CoA:1-acyl-sn-glycerol-3-phosphate 2-O-acyltransferase, EC 2.3.1.51
   a 1,2-diacylglycerol-3-phosphate + CoA <=> 1-acyl-sn-glycerol 3-phosphate + acyl-CoA  (intracellular)
   Genes: SpyM50710

4. sn-Glycerol-3-phosphate:oxygen 2-oxidoreductase, EC 1.1.3.21
   dioxygen + sn-glycerol 3-phosphate(2-) <=> hydrogen peroxide + glycerone phosphate  (intracellular)
   Genes: SpyM50410

5. sn-Glycerol-3-phosphate:NAD+ 2-oxidoreductase, EC 1.1.1.261, 1.1.1.8, 1.1.1.94
   H(+) + NADH(2-) + glycerone phosphate <=> sn-glycerol 3-phosphate(2-) + NAD(+)  (intracellular)
   Genes: SpyM50173

6. sn-Glycerol-3-phosphate:NADP+ 2-oxidoreductase, EC 1.1.1.261, 1.1.1.94
   H(+) + NADPH + glycerone phosphate <=> NADP(+) + sn-glycerol 3-phosphate(2-)  (intracellular)
   Genes: SpyM50173

7. sn-Glycero-3-phosphocholine glycerophosphohydrolase, EC 3.1.4.2, 3.1.4.46
   H2O + L-alpha-glycerophosphocholine <=> H(+) + sn-glycerol 3-phosphate(2-) + choline  (intracellular)
   Genes: SpyM51160

8. CDP-diacylglycerol:sn-glycerol-3-phosphate 3-phosphatidyltransferase, EC 2.7.8.5
   H(+) + CMP + 3-(3-sn-phosphatidyl)-sn-glycerol 1-phosphate <=> a CDP-diacylglycerol + sn-glycerol 3-phosphate(2-)  (intracellular)
   Genes: SpyM51819

9. CTP:phosphatidate cytidyltransferase, EC 2.7.7.41
   H(+) + diphosphate(3-) + a CDP-diacylglycerol <=> H(+) + a 1,2-diacylglycerol-3-phosphate + CTP(3-)  (intracellular)
   Genes: SpyM51647

10. ATP:1,2-diacylglycerol 3-phosphotransferase, EC 2.7.1.107
   H(+) + a 1,2-diacylglycerol-3-phosphate + ADP <=> ATP + 1,2-diacyl-sn-glycerol  (intracellular)
   Genes: SpyM51479

11. 1,2-diacyl-sn-glycerol 3-phosphate phosphohydrolase, EC 3.1.3.4, 3.1.3.81
   1,2-diacyl-sn-glycerol + phosphate <=> a 1,2-diacylglycerol-3-phosphate + H2O  (intracellular)
   Genes: SpyM51479

12. CTP:1,2-diacyl-sn-glycerol 3-phosphotransferase, EC 2.7.1.174
   H(+) + a 1,2-diacylglycerol-3-phosphate + CDP <=> 1,2-diacyl-sn-glycerol + CTP(3-)  (intracellular)
   Genes: SpyM51479

13. CDP-diacylglycerol:phosphatidylglycerol 3-phosphatidyltransferase, EC 2.7.8.-, 2.7.8.5
   H(+) + CMP + a cardiolipin <=> a CDP-diacylglycerol + sn-glycerol 3-phosphate(2-)  (intracellular)
   Genes: SpyM50872

14. R07390, EC 2.7.8.-
   alditol + a cardiolipin <=> 2 sn-glycerol 3-phosphate(2-)  (intracellular)
   Genes: SpyM50872

Genes: SpyM50710, SpyM50018, SpyM51098, SpyM51479, SpyM50410, SpyM51160, SpyM50173, SpyM51647, SpyM51819, SpyM50872

Subsystem: Glycerophospholipid metabolism